Path2Models BMID000000140700: Carbon fixation in photosynthetic organisms
Organism: Burkholderia pseudomallei (strain K96243)
19 reactions and 40 genes.
The model assigns no subsystems; reactions are grouped by the KEGG pathway of their KEGG reaction, so a group may be only a fragment of its pathway. Arrows are two-way because the pipeline did not curate directions.

- D-fructofuranose 1,6-bisphosphate(4-) <=> D-glyceraldehyde 3-phosphate + glycerone phosphate in the intracellular. D-fructose-1,6-bisphosphate D-glyceraldehyde-3-phosphate-lyase (glycerone-phosphate-forming) (EC 4.1.2.13), encoded by BPSL0798 or MetaCyc_GJNI_4987_MONOMER or MetaCyc_GJNI_5566_MONOMER or MetaCyc_GJNI_614_MONOMER or MetaCyc_GJNI_812_MONOMER.
- H(+) + NADH(2-) + 3-phosphonato-D-glyceroyl phosphate(4-) <=> D-glyceraldehyde 3-phosphate + NAD(+) + phosphate in the intracellular. D-glyceraldehyde-3-phosphate:NAD+ oxidoreductase (phosphorylating) (EC 1.2.1.12, 1.2.1.13, 1.2.1.59), encoded by BPSL2952 or MetaCyc_GJNI_3029_MONOMER.
- glycerone phosphate <=> D-glyceraldehyde 3-phosphate in the intracellular. D-glyceraldehyde-3-phosphate aldose-ketose-isomerase (EC 5.3.1.1), encoded by BPSL1209 or MetaCyc_GJNI_1228_MONOMER.
- sedoheptulose 7-phosphate(2-) + D-glyceraldehyde 3-phosphate <=> D-xylulose 5-phosphate(2-) + D-ribose 5-phosphate in the intracellular. Sedoheptulose-7-phosphate:D-glyceraldehyde-3-phosphate glycolaldehyde transferase (EC 2.2.1.1), encoded by BPSL2222 or BPSL2223 or BPSL2953 or MetaCyc_GJNI_2273_MONOMER or MetaCyc_GJNI_2274_MONOMER or MetaCyc_GJNI_3030_MONOMER.
- D-ribulose 5-phosphate(2-) <=> D-ribose 5-phosphate in the intracellular. D-ribose-5-phosphate aldose-ketose-isomerase (EC 5.3.1.20, 5.3.1.6), encoded by BPSL1871 or BPSS0254 or MetaCyc_GJNI_3787_MONOMER or MetaCyc_GJNI_1909_MONOMER.
- D-xylulose 5-phosphate(2-) <=> D-ribulose 5-phosphate(2-) in the intracellular. D-Ribulose-5-phosphate 3-epimerase (EC 5.1.3.1), encoded by BPSL3048 or MetaCyc_GJNI_3132_MONOMER.
- D-xylulose 5-phosphate(2-) + D-erythrose 4-phosphate(2-) <=> D-glyceraldehyde 3-phosphate + beta-D-fructofuranose 6-phosphate(2-) in the intracellular. D-Fructose 6-phosphate:D-glyceraldehyde-3-phosphate glycolaldehyde transferase (EC 2.2.1.1), encoded by BPSL2222 or BPSL2223 or BPSL2953 or MetaCyc_GJNI_2273_MONOMER or MetaCyc_GJNI_2274_MONOMER or MetaCyc_GJNI_3030_MONOMER.
- H(+) + 3-phosphonato-D-glyceroyl phosphate(4-) + NADPH <=> NADP(+) + D-glyceraldehyde 3-phosphate + phosphate in the intracellular. D-glyceraldehyde-3-phosphate:NADP+ oxidoreductase (phosphorylating) (EC 1.2.1.13, 1.2.1.59), encoded by BPSL2952 or MetaCyc_GJNI_3884_MONOMER.
- CO(2) + pyruvate + NADPH <=> NADP(+) + (S)-malate in the intracellular. (S)-Malate:NADP+ oxidoreductase(oxaloacetate-decarboxylating) (EC 1.1.1.38, 1.1.1.39, 1.1.1.40, 4.1.1.3), encoded by BPSL2959 or BPSL3242 or MetaCyc_GJNI_3863_MONOMER or MetaCyc_GJNI_3337_MONOMER.
- H(+) + NADH(2-) + oxaloacetate <=> NAD(+) + (S)-malate in the intracellular. (S)-malate:NAD+ oxidoreductase (EC 1.1.1.299, 1.1.1.37, 1.1.1.38), encoded by BPSS1722 or MetaCyc_GJNI_5293_MONOMER.
- NAD(+) + (S)-malate <=> NADH(2-) + CO(2) + pyruvate in the intracellular. (S)-malate:NAD+ oxidoreductase (decarboxylating) (EC 1.1.1.38, 1.1.1.39, 1.1.1.40, 4.1.1.3), encoded by BPSL2959 or BPSL3242 or MetaCyc_GJNI_3863_MONOMER or MetaCyc_GJNI_3036_MONOMER.
- H(+) + oxaloacetate + phosphate <=> CO(2) + H2O + phosphoenolpyruvate in the intracellular. phosphate:oxaloacetate carboxy-lyase (adding phosphate;phosphoenolpyruvate-forming) (EC 4.1.1.31), encoded by BPSL1013 or BPSL1324.
- CO(2) + ADP + phosphoenolpyruvate <=> ATP + oxaloacetate in the intracellular. ATP:oxaloacetate carboxy-lyase (transphosphorylating;phosphoenolpyruvate-forming) (EC 4.1.1.49), encoded by BPSL1013 or BPSL1324.
- H(+) + oxaloacetate + NADPH <=> NADP(+) + (S)-malate in the intracellular. (S)-malate:NADP+ oxidoreductase (EC 1.1.1.299, 1.1.1.82), encoded by BPSS1722 or MetaCyc_GJNI_3863_MONOMER.
- oxaloacetate + L-glutamate <=> 2-oxoglutarate + L-aspartate(1-) in the intracellular. L-Aspartate:2-oxoglutarate aminotransferase (EC 2.6.1.1), encoded by BPSL1476 or MetaCyc_GJNI_5784_MONOMER.
- pyruvate + L-glutamate <=> 2-oxoglutarate + L-alanine zwitterion in the intracellular. L-Alanine:2-oxoglutarate aminotransferase (EC 2.6.1.2), encoded by BPSL1476 or BPSS1090 or MetaCyc_GJNI_1513_MONOMER.
- H2O + D-fructofuranose 1,6-bisphosphate(4-) <=> beta-D-fructofuranose 6-phosphate(2-) + phosphate in the intracellular. D-Fructose-1,6-bisphosphate 1-phosphohydrolase (EC 3.1.3.11), encoded by BPSL2547 or BPSS1957 or MetaCyc_GJNI_2613_MONOMER.
- D-erythrose 4-phosphate(2-) + glycerone phosphate <=> sedoheptulose 1,7-bisphosphate(4-) in the intracellular. Sedoheptulose 1,7-bisphosphate D-glyceraldehyde-3-phosphate-lyase (EC 4.1.2.-, 4.1.2.13), encoded by BPSL0798.
- 3-phosphonato-D-glyceroyl phosphate(4-) + ADP <=> 3-phospho-D-glycerate + ATP in the intracellular. ATP:3-phospho-D-glycerate 1-phosphotransferase (EC 2.7.2.3), encoded by BPSL0796 or MetaCyc_GJNI_810_MONOMER.

Genes: BPSL0798, MetaCyc_GJNI_4987_MONOMER, MetaCyc_GJNI_5566_MONOMER, MetaCyc_GJNI_614_MONOMER, MetaCyc_GJNI_812_MONOMER, BPSL2952, MetaCyc_GJNI_3029_MONOMER, BPSL1209, MetaCyc_GJNI_1228_MONOMER, BPSL2547, BPSS1957, MetaCyc_GJNI_2613_MONOMER, BPSL0796, MetaCyc_GJNI_810_MONOMER, BPSS1722, MetaCyc_GJNI_5293_MONOMER, BPSL2222, BPSL2223, BPSL2953, MetaCyc_GJNI_2273_MONOMER, MetaCyc_GJNI_2274_MONOMER, MetaCyc_GJNI_3030_MONOMER, BPSL1871, BPSS0254, MetaCyc_GJNI_3787_MONOMER, MetaCyc_GJNI_1909_MONOMER, BPSL3048, MetaCyc_GJNI_3132_MONOMER, BPSL1476, BPSS1090, MetaCyc_GJNI_1513_MONOMER, BPSL1013, BPSL1324, BPSL2959, BPSL3242, MetaCyc_GJNI_3863_MONOMER, MetaCyc_GJNI_3337_MONOMER, MetaCyc_GJNI_3036_MONOMER, MetaCyc_GJNI_3884_MONOMER, MetaCyc_GJNI_5784_MONOMER